One subsystem of SRR9219963.asm1 (Gibbons-Lab/2021_microbiome_course_data), a genome-scale metabolic model of an organism or community that the file does not name: 12 reactions and 18 genes.
The model file names no subsystems; reactions are grouped by the subsystem or pathway that their identifiers have in BiGG, VMH, KEGG or MetaCyc, so a group may be only a fragment of its pathway.

- L-Arginine [extracellular space] + ATP [cytosol] + H2O [cytosol] -> ADP [cytosol] + L-Arginine [cytosol] + H+ [cytosol] + Phosphate [cytosol]. L-arginine transport via ABC system (EC 3.6.3.21), encoded by k141_101_14 or k141_101_15 or k141_128_34 or k141_197_23 or k141_197_24 or (k141_101_15 and k141_128_35 and k141_197_25) or (k141_128_34 and k141_128_35 and k141_128_36). Rhea 29879, 29880; MetaNetX MNXR95952.
- L-Asparagine [extracellular space] + ATP [cytosol] + H2O [cytosol] -> ADP [cytosol] + L-Asparagine [cytosol] + H+ [cytosol] + Phosphate [cytosol]. L-asparagine transport via ABC system, encoded by k141_101_14 or k141_101_15 or k141_128_34 or k141_197_23 or k141_197_24. MetaNetX MNXR96065.
- ATP [cytosol] + Glycine [extracellular space] + H2O [cytosol] -> ADP [cytosol] + Glycine [cytosol] + H+ [cytosol] + Phosphate [cytosol]. Glycine transport via ABC system, encoded by k141_101_14 or k141_101_15 or k141_128_34 or k141_197_23 or k141_197_24. MetaNetX MNXR100367.
- ATP [cytosol] + H2O [cytosol] + L-Lysine [extracellular space] -> ADP [cytosol] + H+ [cytosol] + L-Lysine [cytosol] + Phosphate [cytosol]. L-lysine transport via ABC system (EC 3.6.3.21), encoded by k141_101_14 or k141_101_15 or k141_128_34 or k141_197_23 or k141_197_24 or k141_197_25. Rhea 29887, 29888; MetaNetX MNXR101265.
- ATP [cytosol] + H2O [cytosol] + Sodium [extracellular space] -> ADP [cytosol] + H+ [cytosol] + Sodium [cytosol] + Phosphate [cytosol]. NAabc, encoded by k141_11_8 or k141_7_11.
- ATP [cytosol] + H2O [cytosol] + Nitrate [extracellular space] -> ADP [cytosol] + H+ [cytosol] + Nitrate [cytosol] + Phosphate [cytosol]. NO3abc, encoded by k141_105_13 or (k141_105_13 and k141_105_14 and k141_105_15).
- ATP [cytosol] + H2O [cytosol] + L-Phenylalanine [extracellular space] -> ADP [cytosol] + H+ [cytosol] + L-Phenylalanine [cytosol] + Phosphate [cytosol]. PHEabc, encoded by k141_101_14 or k141_101_15 or k141_128_34 or k141_197_23 or k141_197_24.
- ATP [cytosol] + H2O [cytosol] + Raffinose [extracellular space] -> ADP [cytosol] + H+ [cytosol] + Phosphate [cytosol] + Raffinose [cytosol]. Raffinose transport via ABC system (import), encoded by k141_105_20. MetaNetX MNXR103417.
- ATP [cytosol] + H2O [cytosol] + L-Serine [extracellular space] -> ADP [cytosol] + H+ [cytosol] + Phosphate [cytosol] + L-Serine [cytosol]. L-serine transport via ABC system, encoded by k141_101_14 or k141_101_15 or k141_128_34 or k141_197_23 or k141_197_24. MetaNetX MNXR104351.
- ATP [cytosol] + H2O [cytosol] + L-Threonine [extracellular space] -> ADP [cytosol] + H+ [cytosol] + Phosphate [cytosol] + L-Threonine [cytosol]. L-threonine transport via ABC system, encoded by k141_101_14 or k141_101_15 or k141_128_34 or k141_197_23 or k141_197_24 or (k141_154_4 and k141_154_5 and k141_154_6 and k141_154_7). MetaNetX MNXR104849.
- ATP [cytosol] + H2O [cytosol] + L-Tryptophan [extracellular space] -> ADP [cytosol] + H+ [cytosol] + Phosphate [cytosol] + L-Tryptophan [cytosol]. TRPabc, encoded by k141_101_14 or k141_101_15 or k141_128_34 or k141_197_23 or k141_197_24.
- ATP [cytosol] + H2O [cytosol] + L-Tyrosine [extracellular space] -> ADP [cytosol] + H+ [cytosol] + Phosphate [cytosol] + L-Tyrosine [cytosol]. TYRabc, encoded by k141_101_14 or k141_101_15 or k141_128_34 or k141_197_23 or k141_197_24.

Genes: k141_101_14, k141_101_15, k141_128_34, k141_197_23, k141_197_24, k141_128_35, k141_197_25, k141_128_36, k141_11_8, k141_7_11, k141_105_13, k141_105_14, k141_105_15, k141_105_20, k141_154_4, k141_154_5, k141_154_6, k141_154_7

Subsystem: ATP-driven transport